One subsystem of iMF721 4 April 2014 (combogenomics/SyntheticMicrobialLoop), a genome-scale metabolic model of an organism or community that the file does not name: 3 reactions and 4 genes.
The model file names no subsystems; reactions are grouped by the subsystem or pathway that their identifiers have in BiGG, VMH, KEGG or MetaCyc, so a group may be only a fragment of its pathway.

1. adenosine 3',5'-bisphosphate,sulfite:oxidized-thioredoxin oxidoreductase, EC 1.8.4.8
   3-phosphoadenylylsulfate + trdrd => Adenosine 3-5-bisphosphate + Sulfite + trdox  (cytosol)
   Genes: PSHAa0156

2. thiosulfate:cyanide sulfurtranserase, EC 2.8.1.1
   HCN + H2S2O3 <=> Sulfite + Thiocyanate  (cytosol)
   Genes: PSHAa2314

3. hydrogen-sulfide:NADP+ oxidoreductase, EC 1.8.2.2
   3 H2O + 3 NADP + H2S <=> 3 NADPH + 4 H+ + Sulfite  (cytosol)
   Genes: PSHAa0155 and PSHAa0154

Subsystem: Sulfur metabolism